One subsystem of iCY1106 (ModelSEED/ModelSEEDDatabase), a genome-scale metabolic model of an organism or community that the file does not name: 28 reactions and 39 genes.

reaction | equation | compartment | EC | gene rule | PMID
glycerol-3-phosphate dehydrogenase (NAD[c] +) | 2 H+ + glycerone phosphate + NADH -> nad+ + glycerol 3-phosphate | cytoplasm | 1.1.1.8 | (MA-297-214) or (MA-090-169) | -
glycerol-3-phosphate dehydrogenase | FAD + glycerol 3-phosphate -> H+ + FADH2 + glycerone phosphate | mitochondrion | 1.1.5.3 | MA-184-87 | -
elongation of very long chain fatty acids protein 2 | acyl-coa + Acylglycerophosphoinositol <-> 4 H+ + CoA + 1-phosphatidyl-1d-myo-inositols | cytoplasm | 2.3.1.- | MA-095-2 | -
elongation of very long chain fatty acids protein 2 | acyl-coa + 1-Acyl-sn-glycero-3-phosphoglycerol <-> 5 H+ + CoA + phosphatidylglycerol | cytoplasm | 2.3.1.- | MA-120-272 | -
phosphatidylserine decarboxylase | H+ + phosphatidylserine -> CO2 + phosphatidylethanolamine | extracellular | 4.1.1.65 | MA-153-630 | -
phosphatidylserine decarboxylase | H+ + phosphatidylserine -> CO2 + phosphatidylethanolamine | mitochondrion | 4.1.1.65 | MA-297-259 | -
elongation of very long chain fatty acids protein 2 | 2 H+ + 0.342 hexadecanoyl-coa + 0.067 octadecanoyl-coa + 0.0043 Eicosanoyl-CoA + 0.026 Docosanoyl-CoA + 0.21 octadecenoyl-coa + 0.175 linoleoyl-CoA + 0.0387 gamma-Linolenoyl-CoA + 0.118 Arachidonyl-CoA + 0.004 Icosenoyl-CoA + 0.015 (11Z,14Z)-Icosadienoyl-CoA + 1-Acyl-sn-glycero-3-phosphoserine <-> CoA + phosphatidylserine | cytoplasm | 2.3.1.- | (MA-184-459) or (MA-120-272) | -
phosphatidylserine synthase 2 | phosphatidylserine + ethanolamine <-> l-serine + phosphatidylethanolamine | cytoplasm | 2.7.8.29 | (MA-182-36) or (MA-120-163) | -
Phospholipase D | H2O + phosphatidylethanolamine -> H+ + phosphatidate + ethanolamine | cytoplasm | 3.1.4.4 | (MA-173-87) or (MA-213-636) or (MA-326-159) | -
ethanolamine kinase | adenosine 5'-triphosphate + ethanolamine -> H+ + adenosine 5'-diphosphate + phosphoryl-ethanolamine | cytoplasm | 2.7.1.82 | MA-090-152 | -
phosphatidate cytidylyltransferase | CTP C9H12N3O14P3 + phosphatidate <-> H+ + diphosphate + cdpdiacylglycerol | cytoplasm | 2.7.7.41 | (MA-184-22) or (MA-189-89) | -
phospholipase A2 | phosphatidylethanolamine + acyl-carrier protein -> 2 H+ + l-lysophosphatidylethanolamine + x | cytoplasm | 3.1.1.4 | (MA-073-506) or (MA-101-497) or (MA-067-163) or (MA-101-668) | -
lysophosphatidylcholine acyltransferase | 0.202 hexadecanoyl-coa + 0.056 octadecanoyl-coa + 0.0124 Eicosanoyl-CoA + 0.016 Docosanoyl-CoA + 0.228 octadecenoyl-coa + 0.1116 linoleoyl-CoA + 0.121 gamma-Linolenoyl-CoA + 0.225 Arachidonyl-CoA + 0.015 Icosenoyl-CoA + 0.013 (11Z,14Z)-Icosadienoyl-CoA + l-lysophosphatidylethanolamine -> CoA + phosphatidylethanolamine | cytoplasm | 2.3.1.23 | (MA-120-272) or (MA-184-459) | -
phosphatidylethanolamine N-methyltransferase | s-adenosyl-l-methionine + phosphatidylethanolamine -> H+ + s-adenosyl-l-homocysteine + phosphatidyl-n-methylethanolamines | cytoplasm | 2.1.1.17 | (MA-162-92) or (MA-189-112) | -
methlene-fatty-acyl-phospholipid sythnase | s-adenosyl-l-methionine + phosphatidyl-n-methylethanolamines -> H+ + s-adenosyl-l-homocysteine + Phosphatidyl-N-dimethylethanolamine | cytoplasm | 2.1.1.16 | MA-090-442 | -
methlene-fatty-acyl-phospholipid sythnase | s-adenosyl-l-methionine + Phosphatidyl-N-dimethylethanolamine -> H+ + s-adenosyl-l-homocysteine + phosphatidylcholine | cytoplasm | 2.1.1.16 | MA-090-442 | -
Phospholipase D | H2O + phosphatidylcholine -> choline + phosphatidate | cytoplasm | 3.1.4.4 | (MA-173-87) or (MA-213-636) or (MA-326-159) | -
choline kinase | adenosine 5'-triphosphate + choline -> H+ + adenosine 5'-diphosphate + choline phosphate | cytoplasm | 2.7.1.32 | (MA-027-2) or (MA-182-150) | -
choline-phosphate cytidylyltransferase | H+ + CTP C9H12N3O14P3 + choline phosphate -> diphosphate + cdp-choline | cytoplasm | 2.7.7.15 | MA-073-290 | -
phosphatidylserine synthase 1 | H+ + l-serine + phosphatidylcholine -> phosphatidylserine + cardiolipin | cytoplasm | 2.7.8.- | MA-055-157 | -
cardiolipin-specific phospholipase | H2O + cardiolipin -> carboxylate + monolysocardiolipin | cytoplasm | 3.1.1.- | MA-073-687 | -
phosphatidylserine decarboxylase | H+ + phosphatidylserine -> CO2 + phosphatidylethanolamine | cytoplasm | 4.1.1.65 | (MA-072-348) or (MA-073-672) or (MA-153-479) or (MA-210-286) | -
phospholipase A2 | H+ + H2O + phosphatidylethanolamine -> 0.202 Palmitic acid + 0.056 octadecanoate + 0.0124 Icosanoic acid + 0.016 Docosanoic acid + 0.228 octadecenoate + 0.1116 linoleate + 0.121 gamma-Linolenic acid + 0.015 Eicosenoic acid + 0.013 Icosadienoic acid + 0.225 arachidonic acid + l-lysophosphatidylethanolamine | cytoplasm | 3.1.1.4 | (MA-073-506) or (MA-101-497) or (MA-067-163) or (MA-101-668) | -
Lysophospholipase | H2O + l-lysophosphatidylethanolamine -> H+ + carboxylate + glycerophosphoethanolamine | cytoplasm | 3.1.1.5 | (MA-090-247) or (MA-153-675) or (MA-184-266) or (MA-067-163) | -
glycerophosphoryl diester phosphodiesterase | H2O + glycerophosphoethanolamine -> glycerol 3-phosphate + ethanolamine | cytoplasm | 3.1.4.46 | MA-189-415 | -
cholinesterase | H2O + acetylcholine -> H+ + acetate + choline | extracellular | 3.1.1.7 | MA-213-365 | -
Acylglycerone-phosphate reductase | 4 H+ + NADPH + acylglycerone phosphates -> NADP+ + 1-acyl-sn-glycerol 3-phosphate | cytoplasm | 1.1.1.101 | MA-210-205 | -
phosphatidylglycerophosphatase | H+ + H2O + Phosphatidylglycerophosphate -> orthophosphate + phosphatidylglycerol | mitochondrion | 3.1.3.27 | MA-112-229 | -

Genes: MA-297-214, MA-090-169, MA-184-87, MA-173-87, MA-213-636, MA-326-159, MA-184-22, MA-189-89, MA-095-2, MA-073-687, MA-120-272, MA-182-36, MA-120-163, MA-072-348, MA-073-672, MA-153-479, MA-210-286, MA-153-630, MA-297-259, MA-184-459, MA-073-506, MA-101-497, MA-067-163, MA-101-668, MA-090-247, MA-153-675, MA-184-266, MA-189-415, MA-090-152, MA-162-92, MA-189-112, MA-090-442, MA-213-365, MA-027-2, MA-182-150, MA-073-290, MA-210-205, MA-112-229, MA-055-157

Subsystem: Lipid Metabolism:Glycerophospholipid metabolism